# De Novo Triacylglycerol Biosynthesis TG(20:2(11Z,14Z)/18:0/20:2(11Z,14Z)) (SMP0034570, PW035472)

Organism: Homo sapiens
Category: Metabolite Pathway / Metabolic

## Description
A triglyceride (TG, triacylglycerol, TAG, or triacylglyceride) is an ester derived from glycerol and three fatty acids. Triglycerides are the main constituents of body fat in humans and other animals, as well as vegetable fat. They are also present in the blood to enable the bidirectional transference of adipose fat and blood glucose from the liver, and are a major component of human skin oils. (Wikipedia) De novo biosynthesis of triglycerides is also known as the phosphatidic acid pathway, and it is mainly associated with the liver and adipose tissue. All membrane-localized enzymes are coloured dark green in the image. First, dihydroxyacetone phosphate (or glycerone phosphate) from glycolysis is used by the cytosolic enzyme glycerol-3-phosphate dehydrogenase [NAD(+)] to synthesize sn-glycerol 3-phosphate. Second, the mitochondrial outer membrane enzyme glycerol-3-phosphate acyltransferase esterifies an acyl-group to the sn-1 position of sn-glycerol 3-phosphate to form 1-acyl-sn-glycerol 3-phosphate (lysophosphatidic acid or LPA). The next three steps are localized to the endoplasmic reticulum membrane. The enzyme 1-acyl-sn-glycerol-3-phosphate acyltransferase converts LPA into phosphatidic acid (1,2-diacyl-sn-glycerol 3-phosphate) by esterifying an acyl-group to the sn-2 position of the glycerol backbone. Next, magnesium-dependent phosphatidate phosphatase catalyzes the conversion of phosphatidic acid into diacylglycerol. Last, the enzyme diacylglycerol O-acyltransferase synthesizes triacylglycerol from diacylglycerol and a fatty acyl-CoA.

## Reactions
1. NADH + Dihydroxyacetone phosphate + Hydrogen Ion => NAD + Glycerol 3-phosphate; catalyst: Glycerol-3-phosphate dehydrogenase [NAD(+)], cytoplasmic (GPD1)
2. Eicosadienoyl-CoA + Glycerol 3-phosphate => Coenzyme A + LPA(20:2(11Z,14Z)/0:0); catalyst: Glycerol-3-phosphate acyltransferase 1, mitochondrial (GPAM)
3. Stearoyl-CoA + LPA(20:2(11Z,14Z)/0:0) => Coenzyme A + PA(20:2(11Z,14Z)/18:0); catalyst: 1-acyl-sn-glycerol-3-phosphate acyltransferase alpha (AGPAT1)
4. Water + PA(20:2(11Z,14Z)/18:0) => DG(20:2(11Z,14Z)/18:0/0:0) + Phosphate; catalyst: Phosphatidate phosphatase LPIN1 (LPIN1)
5. DG(20:2(11Z,14Z)/18:0/0:0) + Eicosadienoyl-CoA => Coenzyme A + TG(20:2(11Z,14Z)/18:0/20:2(11Z,14Z)); catalyst: Diacylglycerol O-acyltransferase 1 (DGAT1)

## Linked pathways
Glycolysis via Dihydroxyacetone phosphate

## Proteins
Glycerol-3-phosphate acyltransferase 1, mitochondrial (GPAM, Q9HCL2); Glycerol-3-phosphate dehydrogenase [NAD(+)], cytoplasmic (GPD1, P21695); 1-acyl-sn-glycerol-3-phosphate acyltransferase alpha (AGPAT1, Q99943); Diacylglycerol O-acyltransferase 1 (DGAT1, O75907); Phosphatidate phosphatase LPIN1 (LPIN1, Q14693)

## Metabolites
Coenzyme A; DG(20:2(11Z,14Z)/18:0/0:0); Dihydroxyacetone phosphate; Eicosadienoyl-CoA; Glycerol 3-phosphate; Hydrogen Ion; LPA(20:2(11Z,14Z)/0:0); NAD; NADH; PA(20:2(11Z,14Z)/18:0); Phosphate; Stearoyl-CoA; TG(20:2(11Z,14Z)/18:0/20:2(11Z,14Z)); Water

## References
PMID 18238778, PMID 21873652, PMID 16214399, PMID 8944226, PMID 24549054, PMID 7772607, PMID 14702039, PMID 17974005